Tryptophan metabolism in Escherichia coli 2731150
Subsystem of AGORA2 Escherichia coli 2731150, a genome-scale metabolic model of Escherichia coli 2731150, version 2.01. It holds 18 reactions and 27 genes.

reaction | equation | compartment | EC | gene rule | PMID
5-Hydroxy-L-Tryptophan Decarboxy-Lyase | 5-hydroxy-L-tryptophan + H+ → CO2 + Serotonin | cytosol | 4.1.1.28 | WP_001005586.1 or EC2731150_RS24435 | -
5-Hydroxykynurenamine Decarboxy-Lyase | 5-hydroxykynurenine + H+ → 5-Hydroxykynurenamine + CO2 | cytosol | 4.1.1.28 | WP_001005586.1 or EC2731150_RS24435 | -
Acetyl Coenzyme A C-Acetyltransferase | 2 Acetyl-CoA ⇌ Acetoacetyl-CoA + CoA | cytosol | 2.3.1.9 | (EC2731150_RS14650 or WP_000438725.1 or EC2731150_RS23840 or WP_001416633.1 or EC2731150_RS15250) or (EC2731150_RS14650 or EC2731150_RS23840 or EC2731150_RS17925 or WP_000786547.1 or EC2731150_RS15250 or WP_001735650.1) | -
anthranilate synthase | chorismate + L-glutamine → anthranilate + L-glutamate + H+ + Pyruvate | cytosol | 4.1.3.27 | 1116007.3.1833_2_5.peg or 1116007.3.1834_1.peg | -
anthranilate phosphoribosyltransferase | anthranilate + 5-Phospho-alpha-D-ribose 1-diphosphate → Diphosphate + N-(5-Phospho-D-ribosyl)anthranilate | cytosol | 2.4.2.18 | 1116007.3.1833_2_5.peg | -
phosphoribosylanthranilate isomerase | N-(5-Phospho-D-ribosyl)anthranilate ⇌ 1-(2-Carboxyphenylamino)-1-deoxy-D-ribulose 5-phosphate | cytosol | 5.3.1.24 | 1116007.3.1832_9_6.peg | -
indole-3-glycerol-phosphate synthase | 1-(2-Carboxyphenylamino)-1-deoxy-D-ribulose 5-phosphate + H+ → C-(3-Indolyl)-glycerol 3-phosphate + CO2 + H2O | cytosol | 4.1.1.48 | 1116007.3.1832_9_6.peg | -
tryptophan synthase (indoleglycerol phosphate) | C-(3-Indolyl)-glycerol 3-phosphate + L-serine → Glyceraldehyde 3-phosphate + H2O + L-tryptophan | cytosol | 4.2.1.20 | 1116007.3.1830_10.peg or 1116007.3.1831_11.peg | -
(1S,2R)-1-C-(indol-3-yl)glycerol 3-phosphate | C-(3-Indolyl)-glycerol 3-phosphate ⇌ Glyceraldehyde 3-phosphate + Indole | cytosol | 4.2.1.20 | (EC2731150_RS09265 and EC2731150_RS09260) or EC2731150_RS03955 | -
tryptophan synthase (indole) | Indole + L-serine → H2O + L-tryptophan | cytosol | 4.2.1.122, 4.2.1.20 | (EC2731150_RS09260 and EC2731150_RS09265) or EC2731150_RS03955 | -
L-Tryptophan Decarboxy-Lyase | H+ + L-tryptophan → CO2 + Tryptamine | cytosol | 4.1.1.28 | WP_001005586.1 or EC2731150_RS24435 | -
Tryptophan 2-monooxygenase | O2 + L-tryptophan → CO2 + H2O + Indole-3-acetamide | cytosol | 1.13.12.3 | - | -
Tryptophanase (L-tryptophan) irreversible | H2O + L-tryptophan → Indole + Ammonium + Pyruvate | cytosol | - | - | -
anthranilate synthase 2 | chorismate + Ammonium → anthranilate + H2O + H+ + Pyruvate | cytosol | 4.1.3.27 | (EC2731150_RS09275 and EC2731150_RS09280) or (EC2731150_RS03760 or WP_000052206.1) | -
5-(2-Formylethyl)-4,6-dihydroxypicolinate: NADP+ Oxidoreductase | 5-(beta-Formylethyl)-4,6-dihydroxypicolinate + H2O + NADP+ ⇌ 5-(beta-Carboxyethyl)-4,6-dihydroxypicolinate + 2 H+ + NADPH | cytosol | - | WP_000799956.1 or EC2731150_RS21375 | -
5-(2-Formylethyl)-4,6-dihydroxypicolinate: NAD+ Oxidoreductase | 5-(beta-Formylethyl)-4,6-dihydroxypicolinate + H2O + NAD+ ⇌ 5-(beta-Carboxyethyl)-4,6-dihydroxypicolinate + 2 H+ + NADH | cytosol | - | WP_000799956.1 or EC2731150_RS21375 | -
Catalase | 2 3-hydroxyanthranilate + 4 O2 → Cinnavalininate + 2 Hydrogen peroxide + 4 H+ + 2 superoxide | cytosol | 1.11.1.6 | EC2731150_RS11860 or EC2731150_RS24365 | -
Picolinic Acid Decarboxylase | cis,cis-2-amino-3-(3-oxoprop-1-enyl)but-2-enedioate + H+ → 2-aminomuconate 6-semialdehyde(1-) + CO2 | cytosol | 4.1.1.45 | WP_001265681.1 | -

Genes: WP_001005586.1, EC2731150_RS24435, EC2731150_RS14650, WP_000438725.1, EC2731150_RS23840, WP_001416633.1, EC2731150_RS15250, EC2731150_RS17925, WP_000786547.1, WP_001735650.1, 1116007.3.1833_2_5.peg, 1116007.3.1834_1.peg, EC2731150_RS09275, EC2731150_RS09280, EC2731150_RS03760, WP_000052206.1, WP_000799956.1, EC2731150_RS21375, EC2731150_RS11860, EC2731150_RS24365, 1116007.3.1832_9_6.peg, WP_001265681.1, 1116007.3.1830_10.peg, 1116007.3.1831_11.peg, EC2731150_RS09260, EC2731150_RS09265, EC2731150_RS03955